One subsystem of Path2Models BMID000000142641, a genome-scale metabolic model of Bifidobacterium longum subsp. infantis (strain ATCC 15697 / DSM 20088 / JCM 1222 / NCTC 11817 / S12): 2 reactions and 1 gene.
The model assigns no subsystems; reactions are grouped by the KEGG pathway of their KEGG reaction, so a group may be only a fragment of its pathway. Arrows are two-way because the pipeline did not curate directions.

1. 1-hydroxymethylnaphthalene:NAD+ oxidoreductase, EC 1.1.1.1
   H(+) + NADH(2-) + 1-naphthaldehyde ⇌ (1-naphthyl)methanol + NAD(+)  (intracellular)
   Genes: BLIJ_2313

2. (2-naphthyl)methanol:NAD+ oxidoreductase, EC 1.1.1.1, 1.1.1.90
   H(+) + NADH(2-) + 2-naphthaldehyde ⇌ (2-naphthyl)methanol + NAD(+)  (intracellular)
   Genes: BLIJ_2313

Subsystem: Naphthalene degradation